One subsystem of Faecalibacterium prausnitzii A2-165 (pvilaca/metabolicmodels), a genome-scale metabolic model of Faecalibacterium prausnitzii: 7 reactions.

1. aerobactin transport via ton system (extracellular)
   H+ [extraorganism] + Aerobactin [boundary] => H+ [cytosol] + Aerobactin [extraorganism]

2. aerobactin transport via ABC system (periplasm)
   ATP [cytosol] + H2O [cytosol] + Aerobactin [extraorganism] => ADP [cytosol] + H+ [cytosol] + Phosphate [cytosol] + Aerobactin [cytosol]

3. aerobactin reductase
   FADH2 + 2 Aerobactin => 2 H+ + FAD + 2 Fe2+ + 2 aerobactin minus Fe3  (cytosol)

4. aerobactin secretion (to periplasm)
   H+ [extraorganism] + aerobactin minus Fe3 [cytosol] => H+ [cytosol] + aerobactin minus Fe3 [extraorganism]

5. aerobactin secretion (to extracellular)
   H+ [extraorganism] + aerobactin minus Fe3 [extraorganism] => H+ [cytosol] + aerobactin minus Fe3 [boundary]

6. aerobactin reductase
   2 Aerobactin + Reduced FMN => 2 H+ + FMN + 2 Fe2+ + 2 aerobactin minus Fe3  (cytosol)

7. aerobactin reductase
   2 Aerobactin + Reduced riboflavin => 2 H+ + Riboflavin + 2 Fe2+ + 2 aerobactin minus Fe3  (cytosol)

Subsystem: aerobactin